1262691.0 (lanl/friendlyNets): Propanoate metabolism
Organism: Akkermansia sp. CAG:344
5 reactions and 7 genes.
The model file names no subsystems; reactions are grouped by the subsystem or pathway that their identifiers have in BiGG, VMH, KEGG or MetaCyc, so a group may be only a fragment of its pathway.

- H+ + D-methylmalonyl-CoA => CO2 + Propionyl-CoA in the cytosol. (S)-methylmalonyl-CoA carboxy-lyase (propanoyl-CoA-forming) (EC 4.1.1.41, 4.1.1.94, 7.2.4.3), encoded by CDD93585.1 or CDD97907.1.
- CoA + 2-Oxobutyrate <=> Formate + Propionyl-CoA in the cytosol. propanoyl-CoA:formate C-propanoyltransferase (EC 2.3.1.-, 2.3.1.54), encoded by CDD93062.1.
- Phosphate + Propionyl-CoA <=> Propionyl phosphate + CoA in the cytosol. propanoyl-CoA:phosphate propanoyltransferase (EC 2.3.1.-, 2.3.1.222, 2.3.1.8), encoded by CDD96227.1.
- 2-Oxopropanal + NADPH + H+ <=> Acetol + NADP in the cytosol. aldose reductase (methylglyoxal) (EC 1.1.1.-), encoded by CDD96938.1.
- Propanal + NADH + H+ <=> Optal + NAD in the cytosol. Propane-1,3-diol:NAD+ 1-oxidoreductase (EC 1.1.1.1, 1.1.1.202), encoded by CDD95626.1 or CDD98183.1.